Pathway: RNA polymerase - Candidate division SR1 bacterium Aalborg_AAW-1
KEGG pathway srg03020
Organism: Candidate division SR1 bacterium Aalborg_AAW-1 (Prokaryotes > Bacteria > Bacteria incertae sedis > unclassified Absconditabacteria)
Genes are placed on KEGG's reference pathway by orthology. The organism may not use every step.
Only part of this genome's gene assignments is listed here.
Class: Genetic Information Processing > Transcription

Genes
- rpoA (XF24_00452): DNA-directed RNA polymerase subunit alpha [K03040; EC 2.7.7.6]
- rpoB (XF24_00357): DNA-directed RNA polymerase subunit beta [K03043; EC 2.7.7.6]
- rpoC (XF24_00356): DNA-directed RNA polymerase subunit beta' [K03046; EC 2.7.7.6]
